A KEGG organism pathway
Organism: Ehrlichia sp. JZT12 (Prokaryotes > Bacteria > Alphaproteobacteria > Ehrlichia) (part 2 of 3)
The steps and any description are KEGG's general ones. This genome's genes are matched to them by orthology.

Reaction sequence 15 (genes listed for only part of it):
Step 1: GTP <=> 2,5-Diamino-6-(5-phospho-D-ribosylamino)pyrimidin-4(3H)-one. GTP + 4 H2O <=> Formate + 2,5-Diamino-6-(5-phospho-D-ribosylamino)pyrimidin-4(3H)-one + 2 Orthophosphate (R00425, EC 3.5.4.25). Catalysed by GTP cyclohydrolase II: ribA (K6025_00605).
Step 2: 2,5-Diamino-6-(5-phospho-D-ribosylamino)pyrimidin-4(3H)-one <=> 5-Amino-6-(5'-phosphoribosylamino)uracil. 2,5-Diamino-6-(5-phospho-D-ribosylamino)pyrimidin-4(3H)-one + H2O <=> 5-Amino-6-(5'-phosphoribosylamino)uracil + Ammonia (R03459, EC 3.5.4.26). Catalysed by diaminohydroxyphosphoribosylaminopyrimidine deaminase / 5-amino-6-(5-phosphoribosylamino)uracil reductase: ribD (K6025_00015).
Step 3: 5-Amino-6-(5'-phosphoribosylamino)uracil <=> 5-Amino-6-(5'-phospho-D-ribitylamino)uracil. 5-Amino-6-(5'-phospho-D-ribitylamino)uracil + NADP+ <=> 5-Amino-6-(5'-phosphoribosylamino)uracil + NADPH + H+ (R03458, EC 1.1.1.193). Catalysed by diaminohydroxyphosphoribosylaminopyrimidine deaminase / 5-amino-6-(5-phosphoribosylamino)uracil reductase: ribD.
Step 4: 5-Amino-6-(5'-phospho-D-ribitylamino)uracil <=> 5-Amino-6-(1-D-ribitylamino)uracil. Reaction R07280. No gene is listed for this step.
Step 5: New starting compound: D-Ribulose 5-phosphate <=> L-3,4-Dihydroxybutan-2-one 4-phosphate. D-Ribulose 5-phosphate <=> L-3,4-Dihydroxybutan-2-one 4-phosphate + Formate (R07281, EC 4.1.99.12). Catalysed by 3,4-dihydroxy 2-butanone 4-phosphate synthase: ribB (K6025_00180).
Step 6: 5-Amino-6-(1-D-ribitylamino)uracil + L-3,4-Dihydroxybutan-2-one 4-phosphate <=> 6,7-Dimethyl-8-(D-ribityl)lumazine. 5-Amino-6-(1-D-ribitylamino)uracil + L-3,4-Dihydroxybutan-2-one 4-phosphate <=> 6,7-Dimethyl-8-(D-ribityl)lumazine + 2 H2O + Orthophosphate (R04457, EC 2.5.1.78). Catalysed by 6,7-dimethyl-8-ribityllumazine synthase: K6025_02305.
Step 7: 6,7-Dimethyl-8-(D-ribityl)lumazine <=> Riboflavin. 2 6,7-Dimethyl-8-(D-ribityl)lumazine <=> Riboflavin + 5-Amino-6-(1-D-ribitylamino)uracil (R00066, EC 2.5.1.9). Catalysed by riboflavin synthase: K6025_05350.
Step 8: Riboflavin <=> FMN. ATP + Riboflavin <=> ADP + FMN (R00549, EC 2.7.1.26). Catalysed by riboflavin kinase / FMN adenylyltransferase: K6025_01195.
Step 9: FMN <=> FAD. ATP + FMN <=> Diphosphate + FAD (R00161, EC 2.7.7.2). Catalysed by riboflavin kinase / FMN adenylyltransferase: K6025_01195.

Reaction sequence 16 (genes listed for only part of it):
Step 1: L-Aspartate <=> 4-Phospho-L-aspartate. ATP + L-Aspartate <=> ADP + 4-Phospho-L-aspartate (R00480, EC 2.7.2.4). Catalysed by aspartate kinase: K6025_01420.
Step 2: 4-Phospho-L-aspartate <=> L-Aspartate 4-semialdehyde. L-Aspartate 4-semialdehyde + Orthophosphate + NADP+ <=> 4-Phospho-L-aspartate + NADPH + H+ (R02291, EC 1.2.1.11). Catalysed by aspartate-semialdehyde dehydrogenase: K6025_00735.
Step 3: L-Aspartate 4-semialdehyde <=> (2S,4S)-4-Hydroxy-2,3,4,5-tetrahydrodipicolinate. L-Aspartate 4-semialdehyde + Pyruvate <=> (2S,4S)-4-Hydroxy-2,3,4,5-tetrahydrodipicolinate + H2O (R10147, EC 4.3.3.7). Catalysed by 4-hydroxy-tetrahydrodipicolinate synthase: dapA (K6025_02125).
Step 4: (2S,4S)-4-Hydroxy-2,3,4,5-tetrahydrodipicolinate <=> 2,3,4,5-Tetrahydrodipicolinate. Reaction R04198 or R04199. No gene is listed for this step.
Step 5: 2,3,4,5-Tetrahydrodipicolinate <=> N-Succinyl-2-L-amino-6-oxoheptanedioate. Succinyl-CoA + 2,3,4,5-Tetrahydrodipicolinate + H2O <=> CoA + N-Succinyl-2-L-amino-6-oxoheptanedioate (R04365, EC 2.3.1.117). Catalysed by 2,3,4,5-tetrahydropyridine-2,6-dicarboxylate N-succinyltransferase: dapD (K6025_00560).
Step 6: N-Succinyl-2-L-amino-6-oxoheptanedioate <=> N-Succinyl-LL-2,6-diaminoheptanedioate. N-Succinyl-LL-2,6-diaminoheptanedioate + 2-Oxoglutarate <=> N-Succinyl-2-L-amino-6-oxoheptanedioate + L-Glutamate (R04475, EC 2.6.1.17). Catalysed by acetylornithine/N-succinyldiaminopimelate aminotransferase: K6025_01860.
Step 7: N-Succinyl-LL-2,6-diaminoheptanedioate <=> LL-2,6-Diaminoheptanedioate. N-Succinyl-LL-2,6-diaminoheptanedioate + H2O <=> Succinate + LL-2,6-Diaminoheptanedioate (R02734, EC 3.5.1.18). Catalysed by succinyl-diaminopimelate desuccinylase: dapE (K6025_00130).
Step 8: LL-2,6-Diaminoheptanedioate <=> meso-2,6-Diaminoheptanedioate (R02735, EC 5.1.1.7). Catalysed by diaminopimelate epimerase: dapF (K6025_00585).
Step 9: meso-2,6-Diaminoheptanedioate <=> L-Lysine. meso-2,6-Diaminoheptanedioate <=> L-Lysine + CO2 (R00451, EC 4.1.1.20). Catalysed by diaminopimelate decarboxylase: lysA (K6025_03955).

Reaction sequence 17 (genes listed for only part of it):
Step 1: Oxaloacetate <=> Phosphoenolpyruvate. Reaction R00431 or R00726 or R00341. No gene is listed for this step.
Step 2: Phosphoenolpyruvate <=> 2-Phospho-D-glycerate. 2-Phospho-D-glycerate <=> Phosphoenolpyruvate + H2O (R00658, EC 4.2.1.11). Catalysed by enolase 1/2/3: eno (K6025_03665).
Step 3: 2-Phospho-D-glycerate <=> 3-Phospho-D-glycerate (R01518, EC 5.4.2.12). Catalysed by 2,3-bisphosphoglycerate-independent phosphoglycerate mutase: gpmI (K6025_03840).
Step 4: 3-Phospho-D-glycerate <=> 3-Phospho-D-glyceroyl phosphate. Reaction R01512 (K6025_00575), as in step 2 of reaction sequence 12.
Step 5: 3-Phospho-D-glyceroyl phosphate <=> D-Glyceraldehyde 3-phosphate. Reaction R01061 (gap), as in step 3 of reaction sequence 12.
Step 6: D-Glyceraldehyde 3-phosphate <=> Glycerone phosphate. Reaction R01015 (K6025_03115), as in step 4 of reaction sequence 12.
Step 7: Glycerone phosphate + D-Glyceraldehyde 3-phosphate <=> D-Fructose 1,6-bisphosphate. Reaction R01068 (K6025_00405), as in step 5 of reaction sequence 12.
Step 8: D-Fructose 1,6-bisphosphate <=> D-Fructose 6-phosphate. Reaction R00762 (glpX), as in step 6 of reaction sequence 12.

Reaction sequence 18 (genes listed for only part of it):
Step 1: Chorismate <=> 4-Hydroxybenzoate. Reaction R01302. No gene is listed for this step.
Step 2: 4-Hydroxybenzoate + all-trans-Polyprenyl diphosphate <=> 4-Hydroxy-3-polyprenylbenzoate. all-trans-Polyprenyl diphosphate + 4-Hydroxybenzoate <=> 4-Hydroxy-3-polyprenylbenzoate + Diphosphate (R05000, EC 2.5.1.39). Catalysed by 4-hydroxybenzoate polyprenyltransferase: K6025_04155, ubiA (K6025_04160).
Step 3: 4-Hydroxy-3-polyprenylbenzoate <=> 2-Polyprenylphenol. Reaction R04985. No gene is listed for this step.
Step 4: 2-Polyprenylphenol <=> 2-Polyprenyl-6-hydroxyphenol. Reaction R08768. No gene is listed for this step.
Step 5: 2-Polyprenyl-6-hydroxyphenol <=> 2-Polyprenyl-6-methoxyphenol. 2-Polyprenyl-6-hydroxyphenol + S-Adenosyl-L-methionine <=> 2-Polyprenyl-6-methoxyphenol + S-Adenosyl-L-homocysteine (R08769, EC 2.1.1.222). Catalysed by 2-polyprenyl-6-hydroxyphenyl methylase / 3-demethylubiquinone-9 3-methyltransferase: ubiG (K6025_03160).
Step 6: 2-Polyprenyl-6-methoxyphenol <=> 2-Methoxy-6-all-trans-polyprenyl-1,4-benzoquinol. 2-Polyprenyl-6-methoxyphenol + Oxygen <=> 2-Methoxy-6-all-trans-polyprenyl-1,4-benzoquinol + H2O (R12658, EC 1.14.13.-). Catalysed by 2-octaprenyl-6-methoxyphenol hydroxylase: K6025_00720.
Step 7: 2-Methoxy-6-all-trans-polyprenyl-1,4-benzoquinol <=> 5-Methoxy-2-methyl-3-(all-trans-polyprenyl)benzene-1,4-diol. S-Adenosyl-L-methionine + 2-Methoxy-6-all-trans-polyprenyl-1,4-benzoquinol <=> S-Adenosyl-L-homocysteine + 5-Methoxy-2-methyl-3-(all-trans-polyprenyl)benzene-1,4-diol (R09737, EC 2.1.1.201). Catalysed by demethylmenaquinone methyltransferase / 2-methoxy-6-polyprenyl-1,4-benzoquinol methylase: ubiE (K6025_01430).
Step 8: 5-Methoxy-2-methyl-3-(all-trans-polyprenyl)benzene-1,4-diol <=> 3-Demethylubiquinol. 5-Methoxy-2-methyl-3-(all-trans-polyprenyl)benzene-1,4-diol + Reduced acceptor + Oxygen <=> 3-Demethylubiquinol + Acceptor + H2O (R12067, EC 1.14.99.60). Catalysed by 3-demethoxyubiquinol 3-hydroxylase: K6025_01950.
Step 9: 3-Demethylubiquinol <=> Ubiquinol. S-Adenosyl-L-methionine + 3-Demethylubiquinol <=> S-Adenosyl-L-homocysteine + Ubiquinol (R12657, EC 2.1.1.64). Catalysed by 2-polyprenyl-6-hydroxyphenyl methylase / 3-demethylubiquinone-9 3-methyltransferase: ubiG.

Reaction sequence 19 (genes listed for only part of it):
Step 1: L-Glutamate <=> L-Glutamyl-tRNA(Glu). tRNA(Glu) + L-Glutamate + ATP <=> L-Glutamyl-tRNA(Glu) + Diphosphate + AMP (R05578, EC 6.1.1.17). Catalysed by glutamyl-tRNA synthetase: gltX (K6025_05470).
Step 2: L-Glutamyl-tRNA(Glu) <=> (S)-4-Amino-5-oxopentanoate. Reaction R04109. No gene is listed for this step.
Step 3: (S)-4-Amino-5-oxopentanoate <=> 5-Aminolevulinate. Reaction R02272. No gene is listed for this step.
Step 4: 5-Aminolevulinate <=> Porphobilinogen. 2 5-Aminolevulinate <=> Porphobilinogen + 2 H2O (R00036, EC 4.2.1.24). Catalysed by porphobilinogen synthase: hemB (K6025_02150).
Step 5: Porphobilinogen <=> Hydroxymethylbilane. Reaction R00084. No gene is listed for this step.
Step 6: Hydroxymethylbilane <=> Uroporphyrinogen III. Hydroxymethylbilane <=> Uroporphyrinogen III + H2O (R03165, EC 4.2.1.75). Catalysed by uroporphyrinogen-III synthase: K6025_03975.
Step 7: Uroporphyrinogen III <=> Coproporphyrinogen III. Uroporphyrinogen III <=> Coproporphyrinogen III + 4 CO2 (R03197, EC 4.1.1.37). Catalysed by uroporphyrinogen decarboxylase: hemE (K6025_00670).
Step 8: Coproporphyrinogen III <=> Protoporphyrinogen IX. Reaction R03220 or R06895. No gene is listed for this step.
Step 9: Protoporphyrinogen IX <=> Protoporphyrin. Protoporphyrinogen IX + 3 Acceptor <=> Protoporphyrin + 3 Reduced acceptor (R12605, EC 1.3.99.-). Catalysed by protoporphyrinogen IX oxidase: K6025_00115.
Step 10: Protoporphyrin <=> Heme. Protoporphyrin + Fe2+ <=> Heme + 2 H+ (R00310, EC 4.98.1.1). Catalysed by protoporphyrin/coproporphyrin ferrochelatase: hemH (K6025_04375).

Reaction sequence 20 (genes listed for only part of it):
Step 1: Malonyl-[acyl-carrier protein] <=> Malonyl-[acp] methyl ester. Reaction R09543. No gene is listed for this step.
Step 2: Malonyl-[acp] methyl ester <=> 3-Ketoglutaryl-[acp] methyl ester. Malonyl-[acp] methyl ester + Malonyl-[acyl-carrier protein] <=> 3-Ketoglutaryl-[acp] methyl ester + CO2 + Acyl-carrier protein (R10115, EC 2.3.1.179). Catalysed by 3-oxoacyl-[acyl-carrier-protein] synthase II: fabF.
Step 3: 3-Ketoglutaryl-[acp] methyl ester <=> 3-Hydroxyglutaryl-[acp] methyl ester. 3-Ketoglutaryl-[acp] methyl ester + NADPH + H+ <=> 3-Hydroxyglutaryl-[acp] methyl ester + NADP+ (R10116, EC 1.1.1.100). Catalysed by 3-oxoacyl-[acyl-carrier protein] reductase: fabG.
Step 4: 3-Hydroxyglutaryl-[acp] methyl ester <=> Enoylglutaryl-[acp] methyl ester. 3-Hydroxyglutaryl-[acp] methyl ester <=> Enoylglutaryl-[acp] methyl ester + H2O (R10117, EC 4.2.1.59). Catalysed by 3-hydroxyacyl-[acyl-carrier-protein] dehydratase: fabZ.
Step 5: Enoylglutaryl-[acp] methyl ester <=> Glutaryl-[acp] methyl ester. Reaction R10118. No gene is listed for this step.
Step 6: Glutaryl-[acp] methyl ester <=> 3-Ketopimeloyl-[acp] methyl ester. Glutaryl-[acp] methyl ester + Malonyl-[acyl-carrier protein] <=> 3-Ketopimeloyl-[acp] methyl ester + CO2 + Acyl-carrier protein (R10119, EC 2.3.1.179). Catalysed by 3-oxoacyl-[acyl-carrier-protein] synthase II: fabF.
Step 7: 3-Ketopimeloyl-[acp] methyl ester <=> 3-Hydroxypimeloyl-[acp] methyl ester. 3-Ketopimeloyl-[acp] methyl ester + NADPH + H+ <=> 3-Hydroxypimeloyl-[acp] methyl ester + NADP+ (R10120, EC 1.1.1.100). Catalysed by 3-oxoacyl-[acyl-carrier protein] reductase: fabG.
Step 8: 3-Hydroxypimeloyl-[acp] methyl ester <=> Enoylpimeloyl-[acp] methyl ester. 3-Hydroxypimeloyl-[acp] methyl ester <=> Enoylpimeloyl-[acp] methyl ester + H2O (R10121, EC 4.2.1.59). Catalysed by 3-hydroxyacyl-[acyl-carrier-protein] dehydratase: fabZ.
Step 9: Enoylpimeloyl-[acp] methyl ester <=> Pimeloyl-[acyl-carrier protein] methyl ester. Reaction R10122. No gene is listed for this step.
Step 10: Pimeloyl-[acyl-carrier protein] methyl ester <=> Pimeloyl-[acyl-carrier protein]. Reaction R09725. No gene is listed for this step.

Reaction sequence 21 (genes listed for only part of it):
Step 1: Sulfur-carrier protein <=> Adenylyl-[sulfur-carrier protein]. Reaction R07459. No gene is listed for this step.
Step 2: Adenylyl-[sulfur-carrier protein] <=> Thiocarboxy-[sulfur-carrier protein]. Reaction R07461. No gene is listed for this step.
Step 3: New starting compound: Glycine <=> Iminoglycine. Glycine + Oxygen <=> Iminoglycine + Hydrogen peroxide (R07463, EC 1.4.3.19). Catalysed by glycine oxidase: K6025_04100.
Step 4: 1-Deoxy-D-xylulose 5-phosphate + Iminoglycine + Thiocarboxy-[sulfur-carrier protein] <=> 2-[(2R,5Z)-2-Carboxy-4-methylthiazol-5(2H)-ylidene]ethyl phosphate. 1-Deoxy-D-xylulose 5-phosphate + Iminoglycine + Thiocarboxy-[sulfur-carrier protein] <=> 2-[(2R,5Z)-2-Carboxy-4-methylthiazol-5(2H)-ylidene]ethyl phosphate + Sulfur-carrier protein + 2 H2O (R10247, EC 2.8.1.10). Catalysed by thiazole synthase: K6025_05480.
Step 5: 2-[(2R,5Z)-2-Carboxy-4-methylthiazol-5(2H)-ylidene]ethyl phosphate <=> 2-(2-Carboxy-4-methylthiazol-5-yl)ethyl phosphate. Reaction R09977. No gene is listed for this step.
Step 6: New starting compound: Aminoimidazole ribotide <=> 4-Amino-2-methyl-5-(phosphooxymethyl)pyrimidine. Aminoimidazole ribotide + S-Adenosyl-L-methionine <=> 4-Amino-2-methyl-5-(phosphooxymethyl)pyrimidine + 5'-Deoxyadenosine + L-Methionine + Formate + CO (R03472, EC 4.1.99.17). Catalysed by phosphomethylpyrimidine synthase: thiC (K6025_02235).
Step 7: 4-Amino-2-methyl-5-(phosphooxymethyl)pyrimidine <=> 4-Amino-5-hydroxymethyl-2-methylpyrimidine diphosphate. ATP + 4-Amino-2-methyl-5-(phosphooxymethyl)pyrimidine <=> ADP + 4-Amino-5-hydroxymethyl-2-methylpyrimidine diphosphate (R04509, EC 2.7.4.7). Catalysed by hydroxymethylpyrimidine/phosphomethylpyrimidine kinase: thiD (K6025_01735); hydroxymethylpyrimidine kinase / phosphomethylpyrimidine kinase / thiamine-phosphate diphosphorylase: thiE (K6025_01835).
Step 8: 4-Amino-5-hydroxymethyl-2-methylpyrimidine diphosphate + 2-(2-Carboxy-4-methylthiazol-5-yl)ethyl phosphate <=> Thiamin monophosphate. 4-Amino-5-hydroxymethyl-2-methylpyrimidine diphosphate + 2-(2-Carboxy-4-methylthiazol-5-yl)ethyl phosphate <=> Thiamin monophosphate + Diphosphate + CO2 (R10712, EC 2.5.1.3). Catalysed by hydroxymethylpyrimidine kinase / phosphomethylpyrimidine kinase / thiamine-phosphate diphosphorylase: thiE.
Step 9: Thiamin monophosphate <=> Thiamin diphosphate. ATP + Thiamin monophosphate <=> ADP + Thiamin diphosphate (R00617, EC 2.7.4.16). Catalysed by thiamine-monophosphate kinase: thiL (K6025_03745).

Reaction sequence 22 (genes listed for only part of it):
Step 1: D-Glyceraldehyde 3-phosphate + Pyruvate <=> 1-Deoxy-D-xylulose 5-phosphate. Reaction R05636. No gene is listed for this step.
Step 2: 1-Deoxy-D-xylulose 5-phosphate <=> 2-C-Methyl-D-erythritol 4-phosphate. Reaction R05688. No gene is listed for this step.
Step 3: 2-C-Methyl-D-erythritol 4-phosphate <=> 4-(Cytidine 5'-diphospho)-2-C-methyl-D-erythritol. 2-C-Methyl-D-erythritol 4-phosphate + CTP <=> 4-(Cytidine 5'-diphospho)-2-C-methyl-D-erythritol + Diphosphate (R05633, EC 2.7.7.60). Catalysed by 2-C-methyl-D-erythritol 4-phosphate cytidylyltransferase / 2-C-methyl-D-erythritol 2,4-cyclodiphosphate synthase: K6025_00075.
Step 4: 4-(Cytidine 5'-diphospho)-2-C-methyl-D-erythritol <=> 2-Phospho-4-(cytidine 5'-diphospho)-2-C-methyl-D-erythritol. 4-(Cytidine 5'-diphospho)-2-C-methyl-D-erythritol + ATP <=> 2-Phospho-4-(cytidine 5'-diphospho)-2-C-methyl-D-erythritol + ADP (R05634, EC 2.7.1.148). Catalysed by 4-diphosphocytidyl-2-C-methyl-D-erythritol kinase: K6025_02415.
Step 5: 2-Phospho-4-(cytidine 5'-diphospho)-2-C-methyl-D-erythritol <=> 2-C-Methyl-D-erythritol 2,4-cyclodiphosphate. 2-Phospho-4-(cytidine 5'-diphospho)-2-C-methyl-D-erythritol <=> 2-C-Methyl-D-erythritol 2,4-cyclodiphosphate + CMP (R05637, EC 4.6.1.12). Catalysed by 2-C-methyl-D-erythritol 2,4-cyclodiphosphate synthase: ispF (K6025_00080); 2-C-methyl-D-erythritol 4-phosphate cytidylyltransferase / 2-C-methyl-D-erythritol 2,4-cyclodiphosphate synthase: K6025_00075.
Step 6: 2-C-Methyl-D-erythritol 2,4-cyclodiphosphate <=> 1-Hydroxy-2-methyl-2-butenyl 4-diphosphate. Reaction R08689 or R10859. No gene is listed for this step.
Step 7: 1-Hydroxy-2-methyl-2-butenyl 4-diphosphate <=> Isopentenyl diphosphate. 1-Hydroxy-2-methyl-2-butenyl 4-diphosphate + 2 Reduced ferredoxin + 2 H+ <=> Isopentenyl diphosphate + 2 Oxidized ferredoxin + H2O (R05884, EC 1.17.7.4). Catalysed by 4-hydroxy-3-methylbut-2-en-1-yl diphosphate reductase: ispH (K6025_03855).
Step 8: Isopentenyl diphosphate <=> Dimethylallyl diphosphate. Reaction R01123. No gene is listed for this step.

Reaction sequence 23 (genes listed for only part of it):
Step 1: Ammonia <=> L-Glutamine. ATP + L-Glutamate + Ammonia <=> ADP + Orthophosphate + L-Glutamine (R00253, EC 6.3.1.2). Catalysed by glutamine synthetase: glnA (K6025_00440).
Step 2: L-Glutamine <=> Carbamoyl phosphate. 2 ATP + L-Glutamine + HCO3- + H2O <=> 2 ADP + Orthophosphate + L-Glutamate + Carbamoyl phosphate (R00575, EC 6.3.5.5). Catalysed by carbamoyl-phosphate synthase large subunit: carB (K6025_04445); carbamoyl-phosphate synthase small subunit: carA (K6025_03850).
Step 3: Carbamoyl phosphate <=> L-Citrulline. Carbamoyl phosphate + L-Ornithine <=> Orthophosphate + L-Citrulline (R01398, EC 2.1.3.3). Catalysed by ornithine carbamoyltransferase: argF (K6025_00480).
Step 4: L-Citrulline <=> N-(L-Arginino)succinate. ATP + L-Citrulline + L-Aspartate <=> AMP + Diphosphate + N-(L-Arginino)succinate (R01954, EC 6.3.4.5). Catalysed by argininosuccinate synthase: K6025_02960.
Step 5: N-(L-Arginino)succinate <=> L-Arginine. Reaction R01086. No gene is listed for this step.
Step 6: L-Arginine <=> CO2 + Ammonia. Reaction R13308. No gene is listed for this step.

Reaction sequence 24 (genes listed for only part of it):
Step 1: UMP <=> UDP. ATP + UMP <=> ADP + UDP (R00158, EC 2.7.4.22). Catalysed by uridylate kinase: pyrH (K6025_05115).
Step 2: UDP <=> UTP. ATP + UDP <=> ADP + UTP (R00156, EC 2.7.4.6). Catalysed by nucleoside-diphosphate kinase: ndk.
Step 3: UTP <=> CTP. Reaction R00571 or R00573. No gene is listed for this step.
Step 4: CTP <=> CDP. ATP + CDP <=> ADP + CTP (R00570, EC 2.7.4.6). Catalysed by nucleoside-diphosphate kinase: ndk.

Reaction sequence 25 (genes listed for only part of it):
Step 1: Tetrahydrofolate <=> 5,10-Methylenetetrahydrofolate. 5,10-Methylenetetrahydrofolate + Glycine + H2O <=> Tetrahydrofolate + L-Serine (R00945, EC 2.1.2.1). Catalysed by glycine hydroxymethyltransferase: K6025_04725.
Step 2: 5,10-Methylenetetrahydrofolate <=> 5,10-Methenyltetrahydrofolate. 5,10-Methylenetetrahydrofolate + NADP+ <=> 5,10-Methenyltetrahydrofolate + NADPH (R01220, EC 1.5.1.5). Catalysed by methylenetetrahydrofolate dehydrogenase (NADP+) / methenyltetrahydrofolate cyclohydrolase: folD (K6025_04670).
Step 3: 5,10-Methenyltetrahydrofolate <=> 10-Formyltetrahydrofolate. 5,10-Methenyltetrahydrofolate + H2O <=> 10-Formyltetrahydrofolate + H+ (R01655, EC 3.5.4.9). Catalysed by methylenetetrahydrofolate dehydrogenase (NADP+) / methenyltetrahydrofolate cyclohydrolase: folD.
Step 4: 10-Formyltetrahydrofolate <=> Tetrahydrofolate. Reaction R00943. No gene is listed for this step.

Reaction sequence 26 (genes listed for only part of it):
Step 1: L-Aspartate <=> Iminoaspartate. Reaction R00481 or R07410 or R07407. No gene is listed for this step.
Step 2: Iminoaspartate <=> Quinolinate. Quinolinate + 2 H2O + Orthophosphate <=> Iminoaspartate + Glycerone phosphate (R04292, EC 2.5.1.72). Catalysed by quinolinate synthase: nadA (K6025_00645).
Step 3: Quinolinate <=> Nicotinate D-ribonucleotide. Nicotinate D-ribonucleotide + Diphosphate + CO2 <=> Quinolinate + 5-Phospho-alpha-D-ribose 1-diphosphate (R03348, EC 2.4.2.19). Catalysed by nicotinate-nucleotide pyrophosphorylase (carboxylating): nadC (K6025_00690).
Step 4: Nicotinate D-ribonucleotide <=> Deamino-NAD+. Reaction R03005. No gene is listed for this step.
Step 5: Deamino-NAD+ <=> NAD+. ATP + Deamino-NAD+ + Ammonia <=> AMP + Diphosphate + NAD+ (R00189, EC 6.3.1.5). Catalysed by NAD+ synthase: nadE (K6025_02145).

Reaction sequence 27 (genes listed for only part of it):
Step 1: Pantothenate <=> D-4'-Phosphopantothenate. ATP + Pantothenate <=> ADP + D-4'-Phosphopantothenate (R03018, EC 2.7.1.33). Catalysed by type III pantothenate kinase: K6025_01655.
Step 2: D-4'-Phosphopantothenate <=> (R)-4'-Phosphopantothenoyl-L-cysteine. CTP + D-4'-Phosphopantothenate + L-Cysteine <=> CMP + Diphosphate + (R)-4'-Phosphopantothenoyl-L-cysteine (R04231, EC 6.3.2.5). Catalysed by phosphopantothenate---cysteine ligase (CTP): K6025_04460.
Step 3: (R)-4'-Phosphopantothenoyl-L-cysteine <=> Pantetheine 4'-phosphate. Reaction R03269. No gene is listed for this step.
Step 4: Pantetheine 4'-phosphate <=> Dephospho-CoA. ATP + Pantetheine 4'-phosphate <=> Diphosphate + Dephospho-CoA (R03035, EC 2.7.7.3). Catalysed by pantetheine-phosphate adenylyltransferase: coaD (K6025_02490).
Step 5: Dephospho-CoA <=> CoA. ATP + Dephospho-CoA <=> ADP + CoA (R00130, EC 2.7.1.24). Catalysed by dephospho-CoA kinase: coaE (K6025_02230).

Reaction sequence 28 (genes listed for only part of it):
Step 1: Pimeloyl-[acyl-carrier protein] <=> 8-Amino-7-oxononanoate. Reaction R10124. No gene is listed for this step.
Step 2: New starting compound: Pimeloyl-CoA <=> 8-Amino-7-oxononanoate. Reaction R03210. No gene is listed for this step.
Step 3: 8-Amino-7-oxononanoate <=> 7,8-Diaminononanoate. S-Adenosyl-L-methionine + 8-Amino-7-oxononanoate <=> S-Adenosyl-4-methylthio-2-oxobutanoate + 7,8-Diaminononanoate (R03231, EC 2.6.1.62). Catalysed by adenosylmethionine---8-amino-7-oxononanoate aminotransferase: K6025_03015.
Step 4: 7,8-Diaminononanoate <=> Dethiobiotin. ATP + 7,8-Diaminononanoate + CO2 <=> ADP + Orthophosphate + Dethiobiotin (R03182, EC 6.3.3.3). Catalysed by dethiobiotin synthetase: bioD (K6025_01000).
Step 5: Dethiobiotin <=> Biotin. Dethiobiotin + Sulfur donor + 2 S-Adenosyl-L-methionine + 2 e- + 2 H+ <=> Biotin + 2 L-Methionine + 2 5'-Deoxyadenosine (R01078, EC 2.8.1.6). Catalysed by biotin synthase: bioB (K6025_04545).

Reaction sequence 29 (genes listed for only part of it):
Step 1: 5-(2-Hydroxyethyl)-4-methylthiazole <=> 4-Methyl-5-(2-phosphooxyethyl)thiazole. Reaction R04448. No gene is listed for this step.
Step 2: New starting compound: 4-Amino-5-hydroxymethyl-2-methylpyrimidine <=> 4-Amino-2-methyl-5-(phosphooxymethyl)pyrimidine. ATP + 4-Amino-5-hydroxymethyl-2-methylpyrimidine <=> ADP + 4-Amino-2-methyl-5-(phosphooxymethyl)pyrimidine (R03471, EC 2.7.1.49). Catalysed by hydroxymethylpyrimidine/phosphomethylpyrimidine kinase: thiD; hydroxymethylpyrimidine kinase / phosphomethylpyrimidine kinase / thiamine-phosphate diphosphorylase: thiE.
Step 3: 4-Amino-2-methyl-5-(phosphooxymethyl)pyrimidine <=> 4-Amino-5-hydroxymethyl-2-methylpyrimidine diphosphate. Reaction R04509 (thiD, thiE), as in step 7 of reaction sequence 21.
Step 4: 4-Amino-5-hydroxymethyl-2-methylpyrimidine diphosphate + 4-Methyl-5-(2-phosphooxyethyl)thiazole <=> Thiamin monophosphate. 4-Amino-5-hydroxymethyl-2-methylpyrimidine diphosphate + 4-Methyl-5-(2-phosphooxyethyl)thiazole <=> Diphosphate + Thiamin monophosphate (R03223, EC 2.5.1.3). Catalysed by hydroxymethylpyrimidine kinase / phosphomethylpyrimidine kinase / thiamine-phosphate diphosphorylase: thiE.

Reaction sequence 30 (genes listed for only part of it):
Step 1: Dimethylallyl diphosphate + Isopentenyl diphosphate <=> Geranyl diphosphate. Dimethylallyl diphosphate + Isopentenyl diphosphate <=> Diphosphate + Geranyl diphosphate (R01658, EC 2.5.1.1). Catalysed by farnesyl diphosphate synthase: K6025_04090.
Step 2: Geranyl diphosphate + Isopentenyl diphosphate <=> trans,trans-Farnesyl diphosphate. Geranyl diphosphate + Isopentenyl diphosphate <=> Diphosphate + trans,trans-Farnesyl diphosphate (R02003, EC 2.5.1.10). Catalysed by farnesyl diphosphate synthase: K6025_04090.
Step 3: trans,trans-Farnesyl diphosphate + Isopentenyl diphosphate <=> Geranylgeranyl diphosphate. Reaction R02061. No gene is listed for this step.

Further reactions:
Propanoyl-CoA <=> (S)-Methylmalonyl-CoA. ATP + Propanoyl-CoA + HCO3- <=> ADP + Orthophosphate + (S)-Methylmalonyl-CoA (R01859, EC 6.4.1.3). Catalysed by propionyl-CoA carboxylase alpha subunit: K6025_03945; propionyl-CoA carboxylase beta subunit: K6025_03435.
Malonyl-CoA + Acyl-carrier protein <=> Malonyl-[acyl-carrier protein]. Malonyl-CoA + Acyl-carrier protein <=> CoA + Malonyl-[acyl-carrier protein] (R01626, EC 2.3.1.39). Catalysed by [acyl-carrier-protein] S-malonyltransferase: fabD (K6025_05390).
Pyruvate <=> Phosphoenolpyruvate. ATP + Pyruvate + Orthophosphate <=> AMP + Phosphoenolpyruvate + Diphosphate (R00206, EC 2.7.9.1). Catalysed by pyruvate, orthophosphate dikinase: ppdK (K6025_04640).
7,8-Dihydroneopterin <=> 6-(Hydroxymethyl)-7,8-dihydropterin. 7,8-Dihydroneopterin <=> Glycolaldehyde + 6-(Hydroxymethyl)-7,8-dihydropterin (R03504, EC 4.1.2.25). Catalysed by 7,8-dihydroneopterin aldolase/epimerase/oxygenase: K6025_03135.
6-(Hydroxymethyl)-7,8-dihydropterin <=> 6-Hydroxymethyl-7,8-dihydropterin diphosphate. ATP + 6-(Hydroxymethyl)-7,8-dihydropterin <=> AMP + 6-Hydroxymethyl-7,8-dihydropterin diphosphate (R03503, EC 2.7.6.3). Catalysed by 2-amino-4-hydroxy-6-hydroxymethyldihydropteridine diphosphokinase: folK (K6025_04560).
6-(Hydroxymethyl)-7,8-dihydropterin <=> Dihydropteroate. 6-(Hydroxymethyl)-7,8-dihydropterin + 4-Aminobenzoate <=> Dihydropteroate + H2O (R03066, EC 2.5.1.15). Catalysed by dihydropteroate synthase: folP (K6025_04430).
6-Hydroxymethyl-7,8-dihydropterin diphosphate <=> Dihydropteroate. 6-Hydroxymethyl-7,8-dihydropterin diphosphate + 4-Aminobenzoate <=> Diphosphate + Dihydropteroate (R03067, EC 2.5.1.15). Catalysed by dihydropteroate synthase: folP.
Dihydropteroate <=> Dihydrofolate. ATP + Dihydropteroate + L-Glutamate <=> ADP + Orthophosphate + Dihydrofolate (R02237, EC 6.3.2.12, 6.3.2.17). Catalysed by dihydrofolate synthase / folylpolyglutamate synthase: K6025_02895.
L-Methionine <=> S-Adenosyl-L-methionine. Orthophosphate + Diphosphate + S-Adenosyl-L-methionine <=> ATP + L-Methionine + H2O (R00177, EC 2.5.1.6). Catalysed by S-adenosylmethionine synthetase: metK (K6025_00730).
2-Phosphoglycolate <=> Glycolate. 2-Phosphoglycolate + H2O <=> Glycolate + Orthophosphate (R01334, EC 3.1.3.18). Catalysed by phosphoglycolate phosphatase: K6025_04630.
Glycine <=> Ammonia. Glycine + Tetrahydrofolate + NAD+ <=> 5,10-Methylenetetrahydrofolate + Ammonia + CO2 + NADH + H+ (R01221, EC 1.4.1.27). Catalysed by dihydrolipoyl dehydrogenase: lpdA.
Demethylmenaquinol <=> Menaquinol. Demethylmenaquinol + S-Adenosyl-L-methionine <=> Menaquinol + S-Adenosyl-L-homocysteine (R09736, EC 2.1.1.163). Catalysed by demethylmenaquinone methyltransferase / 2-methoxy-6-polyprenyl-1,4-benzoquinol methylase: ubiE.
Coproporphyrin III <=> Fe-coproporphyrin III. Fe-coproporphyrin III + 2 H+ <=> Coproporphyrin III + Fe2+ (R11329, EC 4.99.1.9). Catalysed by protoporphyrin/coproporphyrin ferrochelatase: hemH.

This pathway is Metabolic pathways - Ehrlichia sp. JZT12.
KEGG pathway ehj01100
